Leukotriene metabolism in Homo sapiens (part 2 of 2)
Subsystem of blankName (saracardoso/Metabolic_Models), a genome-scale metabolic model of Homo sapiens. It holds 169 reactions and 205 genes.

84. MAR01163, EC 4.2.1.17
   5-oxo-12(R)-hydroxy-eicosa-(2E,8E,10E,14Z)-tetraenoyl-CoA + H2O => 3(S),12(R)-dihydroxy-5-oxo-eicosa-(8E,10E,14Z)-trienoyl-CoA  (mitochondria)
   Genes: HADHA and EHHADH and ECHS1
   Evidence: PMID 7649996

85. MAR01165, EC 1.1.1.35, 1.1.1.211
   3(S),12(R)-dihydroxy-5-oxo-eicosa-(8E,10E,14Z)-trienoyl-CoA + NAD+ => 3,5-dioxo-12(R)-hydroxy-eicosa-(8E,10E,14Z)-trienoyl-CoA + H+ + NADH  (mitochondria)
   Genes: HSD17B10 and HADHA and HADH
   Evidence: PMID 7649996

86. MAR01167, EC 2.3.1.16, 1.1.1.211
   3,5-dioxo-12(R)-hydroxy-eicosa-(8E,10E,14Z)-trienoyl-CoA + CoA => 3-oxo-10(R)-hydroxy-octadeca-(6E,8E,12Z)-trienoyl-CoA + acetyl-CoA  (mitochondria)
   Genes: HADHA and HADHB and ACAA2
   Evidence: PMID 7649996

87. MAR01170, EC 3.1.2.2
   3-oxo-10(R)-hydroxy-octadeca-(6E,8E,12Z)-trienoyl-CoA + H2O => 3-oxo-10(R)-hydroxy-octadeca-(6E,8E,12Z)-trienoate + CoA + H+  (mitochondria)
   Genes: ACOT7 or ACOT2 or BAAT or ACOT4 or ACOT1 or ACOT6
   Evidence: PMID 11673457

88. MAR01162, EC 1.3.3.6
   5-oxo-12(R)-hydroxy-eicosa-(8E,10E,14Z)-trienoyl-CoA + O2 => 5-oxo-12(R)-hydroxy-eicosa-(2E,8E,10E,14Z)-tetraenoyl-CoA + H2O2  (peroxisome)
   Genes: ACOX3 or ACOX1
   Evidence: PMID 7649996

89. MAR01164, EC 4.2.1.17
   5-oxo-12(R)-hydroxy-eicosa-(2E,8E,10E,14Z)-tetraenoyl-CoA + H2O => 3(S),12(R)-dihydroxy-5-oxo-eicosa-(8E,10E,14Z)-trienoyl-CoA  (peroxisome)
   Genes: HADHA and EHHADH and ECI1 and ECI2
   Evidence: PMID 7649996

90. MAR01166, EC 1.1.1.35, 1.1.1.211
   3(S),12(R)-dihydroxy-5-oxo-eicosa-(8E,10E,14Z)-trienoyl-CoA + NAD+ => 3,5-dioxo-12(R)-hydroxy-eicosa-(8E,10E,14Z)-trienoyl-CoA + H+ + NADH  (peroxisome)
   Genes: ACAA1 and EHHADH and HSD17B4
   Evidence: PMID 7649996

91. MAR01168, EC 2.3.1.16
   3,5-dioxo-12(R)-hydroxy-eicosa-(8E,10E,14Z)-trienoyl-CoA + CoA => 3-oxo-10(R)-hydroxy-octadeca-(6E,8E,12Z)-trienoyl-CoA + acetyl-CoA  (peroxisome)
   Genes: ACAA1 and MYO5B
   Evidence: PMID 7649996

92. MAR01171, EC 3.1.2.2
   3-oxo-10(R)-hydroxy-octadeca-(6E,8E,12Z)-trienoyl-CoA + H2O => 3-oxo-10(R)-hydroxy-octadeca-(6E,8E,12Z)-trienoate + CoA + H+  (peroxisome)
   Genes: ACOT7 or ACOT2 or BAAT or ACOT4 or ACOT1 or ACOT6
   Evidence: PMID 11673457

93. MAR01186
   5-oxo-(6E)-12-epi-LTB4 <=> 5-oxo-12-HETE  (cytosol)
   Evidence: PMID 1326548, 7929234

94. MAR01190, EC 1.1.1.184
   5-oxo-(6E)-12-epi-LTB4 + H+ + NADPH <=> 6-trans-12-epi-LTB4 + NADP+  (cytosol)
   Genes: DHRS4 or CBR1 or CBR3
   Evidence: PMID 9694844

95. MAR01191, EC 1.1.1.184
   5-oxo-(6E)-12-epi-LTB4 + H+ + NADPH <=> 6-trans-12-epi-LTB4 + NADP+  (mitochondria)
   Genes: DHRS4 or CBR1 or CBR3
   Evidence: PMID 9694844

96. MAR01192, EC 1.1.1.184
   5-oxo-(6E)-12-epi-LTB4 + H+ + NADPH <=> 6-trans-12-epi-LTB4 + NADP+  (peroxisome)
   Genes: DHRS4 or CBR1 or CBR3
   Evidence: PMID 9694844

97. MAR01193, EC 1.14.14.1
   5-oxo-(6E)-12-epi-LTB4 + H+ + NADPH <=> 6,7-dihydro-5-oxo-12-epi-LTB4 + NADP+  (cytosol)
   Genes: CYP3A43 or CYP2D6 or CYP3A5 or CYP2C18 or CYP2E1 or CYP2J2 or CYP19A1 or CYP1B1 or CYP2C9 or CYP2C8 or CYP1A1 or CYP1A2 or CYP4B1 or CYP2U1 or CYP3A4 or CYP3A7 or CYP2C19 or CYP2S1 or CYP4F11 or CYP4Z1 or CYP4F12 or CYP4X1 or CYP4F8 or CYP2B6 or CYP2F1 or CYP2A13 or CYP2A7 or CYP2A6 or CYP3A7-CYP3A51P
   Evidence: PMID 9694844

98. MAR01197
   6,7-dihydro-12-epi-LTB4 + NADP+ <=> 6,7-dihydro-5-oxo-12-epi-LTB4 + H+ + NADPH  (cytosol)

99. MAR01200, EC 6.2.1.3
   5-oxo-12(S)-hydroxy-eicosa-(8E,10E,14Z)-trienoyl-CoA + AMP + PPi <=> 6,7-dihydro-5-oxo-12-epi-LTB4 + ATP + CoA  (cytosol)
   Genes: ACSL4 or ACSBG1 or ACSL3 or ACSBG2 or SLC27A2 or ACSL1 or ACSL6 or ACSL5 or MEIKIN
   Evidence: PMID 9784915

100. MAR01194, EC 1.14.14.1
   5-oxo-(6E)-12-epi-LTB4 + H+ + NADPH <=> 6,7-dihydro-5-oxo-12-epi-LTB4 + NADP+  (mitochondria)
   Genes: CYP3A43 or CYP2D6 or CYP3A5 or CYP2C18 or CYP2E1 or CYP2J2 or CYP19A1 or CYP1B1 or CYP2C9 or CYP2C8 or CYP1A1 or CYP1A2 or CYP4B1 or CYP2U1 or CYP3A4 or CYP3A7 or CYP2C19 or CYP2S1 or CYP4F11 or CYP4Z1 or CYP4F12 or CYP4X1 or CYP4F8 or CYP2B6 or CYP2F1 or CYP2A13 or CYP2A7 or CYP2A6 or CYP3A7-CYP3A51P
   Evidence: PMID 9694844

101. MAR01198
   6,7-dihydro-12-epi-LTB4 + NADP+ <=> 6,7-dihydro-5-oxo-12-epi-LTB4 + H+ + NADPH  (mitochondria)

102. MAR01201, EC 6.2.1.3
   5-oxo-12(S)-hydroxy-eicosa-(8E,10E,14Z)-trienoyl-CoA + AMP + PPi <=> 6,7-dihydro-5-oxo-12-epi-LTB4 + ATP + CoA  (mitochondria)
   Genes: ACSL4 or ACSBG1 or ACSL3 or ACSBG2 or SLC27A2 or ACSL1 or ACSL6 or ACSL5 or MEIKIN
   Evidence: PMID 9784915

103. MAR01195, EC 1.14.14.1
   5-oxo-(6E)-12-epi-LTB4 + H+ + NADPH <=> 6,7-dihydro-5-oxo-12-epi-LTB4 + NADP+  (endoplasmic reticulum)
   Genes: CYP3A43 or CYP2D6 or CYP3A5 or CYP2C18 or CYP2E1 or CYP2J2 or CYP19A1 or CYP1B1 or CYP2C9 or CYP2C8 or CYP1A1 or CYP1A2 or CYP4B1 or CYP2U1 or CYP3A4 or CYP3A7 or CYP2C19 or CYP2S1 or CYP4F11 or CYP4Z1 or CYP4F12 or CYP4X1 or CYP4F8 or CYP2B6 or CYP2F1 or CYP2A13 or CYP2A7 or CYP2A6 or CYP3A7-CYP3A51P
   Evidence: PMID 9694844

104. MAR01202, EC 6.2.1.3
   5-oxo-12(S)-hydroxy-eicosa-(8E,10E,14Z)-trienoyl-CoA + AMP + PPi <=> 6,7-dihydro-5-oxo-12-epi-LTB4 + ATP + CoA  (endoplasmic reticulum)
   Genes: ACSL4 or ACSBG1 or ACSL3 or ACSBG2 or SLC27A2 or ACSL1 or ACSL6 or ACSL5 or MEIKIN
   Evidence: PMID 9784915

105. MAR01196, EC 1.14.14.1
   5-oxo-(6E)-12-epi-LTB4 + H+ + NADPH <=> 6,7-dihydro-5-oxo-12-epi-LTB4 + NADP+  (peroxisome)
   Genes: CYP3A43 or CYP2D6 or CYP3A5 or CYP2C18 or CYP2E1 or CYP2J2 or CYP19A1 or CYP1B1 or CYP2C9 or CYP2C8 or CYP1A1 or CYP1A2 or CYP4B1 or CYP2U1 or CYP3A4 or CYP3A7 or CYP2C19 or CYP2S1 or CYP4F11 or CYP4Z1 or CYP4F12 or CYP4X1 or CYP4F8 or CYP2B6 or CYP2F1 or CYP2A13 or CYP2A7 or CYP2A6 or CYP3A7-CYP3A51P
   Evidence: PMID 9694844

106. MAR01199
   6,7-dihydro-12-epi-LTB4 + NADP+ <=> 6,7-dihydro-5-oxo-12-epi-LTB4 + H+ + NADPH  (peroxisome)

107. MAR01203, EC 6.2.1.3
   5-oxo-12(S)-hydroxy-eicosa-(8E,10E,14Z)-trienoyl-CoA + AMP + PPi <=> 6,7-dihydro-5-oxo-12-epi-LTB4 + ATP + CoA  (peroxisome)
   Genes: ACSL4 or ACSBG1 or ACSL3 or ACSBG2 or SLC27A2 or ACSL1 or ACSL6 or ACSL5 or MEIKIN
   Evidence: PMID 9784915

108. MAR01204, EC 1.3.3.6
   5-oxo-12(S)-hydroxy-eicosa-(8E,10E,14Z)-trienoyl-CoA + O2 => 5-oxo-12(S)-hydroxy-eicosa-(2E,8E,10E,14Z)-tetraenoyl-CoA + H2O2  (mitochondria)
   Genes: ACOX3 or ACOX1
   Evidence: PMID 7649996

109. MAR01206, EC 4.2.1.17
   5-oxo-12(S)-hydroxy-eicosa-(2E,8E,10E,14Z)-tetraenoyl-CoA + H2O => 3(S),12(S)-dihydroxy-5-oxo-eicosa-(8E,10E,14Z)-trienoyl-CoA  (mitochondria)
   Genes: HADHA and EHHADH and ECHS1
   Evidence: PMID 7649996

110. MAR01208, EC 1.1.1.35, 1.1.1.211
   3(S),12(S)-dihydroxy-5-oxo-eicosa-(8E,10E,14Z)-trienoyl-CoA + NAD+ => 3,5-dioxo-12(S)-hydroxy-eicosa-(8E,10E,14Z)-trienoyl-CoA + H+ + NADH  (mitochondria)
   Genes: HSD17B10 and HADHA and HADH
   Evidence: PMID 7649996

111. MAR01210, EC 2.3.1.16, 1.1.1.211
   3,5-dioxo-12(S)-hydroxy-eicosa-(8E,10E,14Z)-trienoyl-CoA + CoA => 3-oxo-10(S)-hydroxy-octadeca-(6E,8E,12Z)-trienoyl-CoA + acetyl-CoA  (mitochondria)
   Genes: HADHA and HADHB and ACAA2
   Evidence: PMID 7649996

112. MAR01212, EC 3.1.2.2
   3-oxo-10(S)-hydroxy-octadeca-(6E,8E,12Z)-trienoyl-CoA + H2O => 3-oxo-10(S)-hydroxy-octadeca-(6E,8E,12Z)-trienoate + CoA + H+  (mitochondria)
   Genes: ACOT7 or ACOT2 or BAAT or ACOT4 or ACOT1 or ACOT6
   Evidence: PMID 11673457

113. MAR01205, EC 1.3.3.6
   5-oxo-12(S)-hydroxy-eicosa-(8E,10E,14Z)-trienoyl-CoA + O2 => 5-oxo-12(S)-hydroxy-eicosa-(2E,8E,10E,14Z)-tetraenoyl-CoA + H2O2  (peroxisome)
   Genes: ACOX3 or ACOX1
   Evidence: PMID 7649996

114. MAR01207, EC 4.2.1.17
   5-oxo-12(S)-hydroxy-eicosa-(2E,8E,10E,14Z)-tetraenoyl-CoA + H2O => 3(S),12(S)-dihydroxy-5-oxo-eicosa-(8E,10E,14Z)-trienoyl-CoA  (peroxisome)
   Genes: HADHA and EHHADH and ECI1 and ECI2
   Evidence: PMID 7649996

115. MAR01209, EC 1.1.1.35, 1.1.1.211
   3(S),12(S)-dihydroxy-5-oxo-eicosa-(8E,10E,14Z)-trienoyl-CoA + NAD+ => 3,5-dioxo-12(S)-hydroxy-eicosa-(8E,10E,14Z)-trienoyl-CoA + H+ + NADH  (peroxisome)
   Genes: ACAA1 and EHHADH and HSD17B4
   Evidence: PMID 7649996

116. MAR01211, EC 2.3.1.16
   3,5-dioxo-12(S)-hydroxy-eicosa-(8E,10E,14Z)-trienoyl-CoA + CoA => 3-oxo-10(S)-hydroxy-octadeca-(6E,8E,12Z)-trienoyl-CoA + acetyl-CoA  (peroxisome)
   Genes: ACAA1 and MYO5B
   Evidence: PMID 7649996

117. MAR01213, EC 3.1.2.2
   3-oxo-10(S)-hydroxy-octadeca-(6E,8E,12Z)-trienoyl-CoA + H2O => 3-oxo-10(S)-hydroxy-octadeca-(6E,8E,12Z)-trienoate + CoA + H+  (peroxisome)
   Genes: ACOT7 or ACOT2 or BAAT or ACOT4 or ACOT1 or ACOT6
   Evidence: PMID 11673457

118. MAR01245, EC 1.1.1.184
   20-COOH-10,11-dihydro-LTB4 + NADP+ => 20-COOH-LTB4 + H+ + NADPH  (mitochondria)
   Genes: DHRS4 or CBR1 or CBR3
   Evidence: PMID 9862787, 8847485 Closed in the default model.

119. MAR01247
   20-COOH-LTB4 + CoA + FAD + H2O + NAD+ => 18-COOH-LTB4 + acetyl-CoA + FADH2 + H+ + NADH  (mitochondria)

120. MAR01249, EC 6.2.1.3
   20-COOH-LTB4 + ATP + CoA <=> 20-CoA-20-oxo-LTB4 + AMP + PPi  (mitochondria)
   Genes: ACSL4 or ACSBG1 or ACSL3 or ACSBG2 or SLC27A2 or ACSL1 or ACSL6 or ACSL5 or MEIKIN
   Evidence: PMID 9784915

121. MAR01253, EC 1.3.3.6
   20-CoA-20-oxo-LTB4 + O2 => (18E)-20-oxo-20-CoA-LTB4 + H2O2  (mitochondria)
   Genes: ACOX3 or ACOX1
   Evidence: PMID 12054595

122. MAR01255, EC 4.2.1.17
   (18E)-20-oxo-20-CoA-LTB4 + H2O => 20-CoA-20-oxo-18r-hydroxy-LTB4  (mitochondria)
   Genes: HADHA and EHHADH and ECHS1
   Evidence: PMID 12054595

123. MAR01257, EC 1.1.1.35, 1.1.1.211
   20-CoA-20-oxo-18r-hydroxy-LTB4 + NAD+ => 18,20-dioxo-20-CoA-LTB4 + H+ + NADH  (mitochondria)
   Genes: HSD17B10 and HADHA and HADH
   Evidence: PMID 12054595

124. MAR01259, EC 2.3.1.16, 1.1.1.211
   18,20-dioxo-20-CoA-LTB4 + CoA => 18-CoA-18-oxo-dinor-LTB4 + acetyl-CoA  (mitochondria)
   Genes: HADHA and HADHB and ACAA2
   Evidence: PMID 12054595

125. MAR01261, EC 3.1.2.2
   18-CoA-18-oxo-dinor-LTB4 + H2O => CoA + H+ + omega-carboxy-trinor-LTB4  (mitochondria)
   Genes: ACOT7 or ACOT2 or BAAT or ACOT4 or ACOT1 or ACOT6
   Evidence: PMID 11673457

126. MAR01246, EC 1.1.1.184
   20-COOH-10,11-dihydro-LTB4 + NADP+ => 20-COOH-LTB4 + H+ + NADPH  (peroxisome)
   Genes: DHRS4 or CBR1 or CBR3
   Evidence: PMID 9862787, 8847485 Closed in the default model.

127. MAR01251, EC 6.2.1.3
   20-COOH-LTB4 + ATP + CoA <=> 20-CoA-20-oxo-LTB4 + AMP + PPi  (peroxisome)
   Genes: ACSL4 or ACSBG1 or ACSL3 or ACSBG2 or SLC27A2 or ACSL1 or ACSL6 or ACSL5 or MEIKIN
   Evidence: PMID 9784915

128. MAR01254, EC 1.3.3.6
   20-CoA-20-oxo-LTB4 + O2 => (18E)-20-oxo-20-CoA-LTB4 + H2O2  (peroxisome)
   Genes: ACOX3 or ACOX1
   Evidence: PMID 12054595

129. MAR01256, EC 4.2.1.17
   (18E)-20-oxo-20-CoA-LTB4 + H2O => 20-CoA-20-oxo-18r-hydroxy-LTB4  (peroxisome)
   Genes: HADHA and EHHADH and ECI1 and ECI2
   Evidence: PMID 12054595

130. MAR01258, EC 1.1.1.35, 1.1.1.211
   20-CoA-20-oxo-18r-hydroxy-LTB4 + NAD+ => 18,20-dioxo-20-CoA-LTB4 + H+ + NADH  (peroxisome)
   Genes: ACAA1 and EHHADH and HSD17B4
   Evidence: PMID 12054595

131. MAR01260, EC 2.3.1.16
   18,20-dioxo-20-CoA-LTB4 + CoA => 18-CoA-18-oxo-dinor-LTB4 + acetyl-CoA  (peroxisome)
   Genes: ACAA1 and MYO5B
   Evidence: PMID 12054595

132. MAR01262, EC 3.1.2.2
   18-CoA-18-oxo-dinor-LTB4 + H2O => CoA + H+ + omega-carboxy-trinor-LTB4  (peroxisome)
   Genes: ACOT7 or ACOT2 or BAAT or ACOT4 or ACOT1 or ACOT6
   Evidence: PMID 11673457

133. MAR01250, EC 6.2.1.3
   20-COOH-LTB4 + ATP + CoA => 20-CoA-20-oxo-LTB4 + AMP + PPi  (endoplasmic reticulum)
   Genes: ACSL4 or ACSBG1 or ACSL3 or ACSBG2 or SLC27A2 or ACSL1 or ACSL6 or ACSL5 or MEIKIN
   Evidence: PMID 9784915 Closed in the default model.

134. MAR01264, EC 6.2.1.3
   10,11-dihydro-LTB4-CoA + AMP + PPi => 10,11-dihydro-LTB4 + ATP + CoA  (mitochondria)
   Genes: ACSL4 or ACSBG1 or ACSL3 or ACSBG2 or SLC27A2 or ACSL1 or ACSL6 or ACSL5 or MEIKIN
   Evidence: PMID 9784915 Closed in the default model.

135. MAR01265, EC 6.2.1.3
   10,11-dihydro-LTB4-CoA + AMP + PPi => 10,11-dihydro-LTB4 + ATP + CoA  (endoplasmic reticulum)
   Genes: ACSL4 or ACSBG1 or ACSL3 or ACSBG2 or SLC27A2 or ACSL1 or ACSL6 or ACSL5 or MEIKIN
   Evidence: PMID 9784915 Closed in the default model.

136. MAR01235, EC 1.14.13.30
   10,11-dihydro-LTB4 + H+ + NADPH + O2 => 20-OH-10,11-dihydro-LTB4 + H2O + NADP+  (endoplasmic reticulum)
   Genes: CYP4F11 or CYP4F22 or CYP4F2 or CYP4F8 or CYP4F3
   Evidence: PMID 9862787, 8244977 Closed in the default model.

137. MAR01237, EC 1.14.13.30
   20-OH-10,11-dihydro-LTB4 + H+ + NADPH + O2 => 10,11-dihydro-20-dihydroxy-LTB4 + H2O + NADP+  (endoplasmic reticulum)
   Genes: CYP4F11 or CYP4F22 or CYP4F2 or CYP4F8 or CYP4F3
   Evidence: PMID 9862787, 8244977 Closed in the default model.

138. MAR01239, EC 1.14.13.30
   10,11-dihydro-20-dihydroxy-LTB4 + H+ + NADPH + O2 => 10,11-dihydro-20-trihydroxy-LTB4 + H2O + NADP+  (endoplasmic reticulum)
   Genes: CYP4F11 or CYP4F22 or CYP4F2 or CYP4F8 or CYP4F3
   Evidence: PMID 9862787, 8244977 Closed in the default model.

139. MAR01266, EC 6.2.1.3
   10,11-dihydro-LTB4-CoA + AMP + PPi => 10,11-dihydro-LTB4 + ATP + CoA  (peroxisome)
   Genes: ACSL4 or ACSBG1 or ACSL3 or ACSBG2 or SLC27A2 or ACSL1 or ACSL6 or ACSL5 or MEIKIN
   Evidence: PMID 9784915 Closed in the default model.

140. MAR01270, EC 1.3.3.6
   10,11-dihydro-LTB4-CoA + O2 => 5(S),12(R)-dihydroxy-eicosa-2,8-trans-6,14-cis-tetraenoyl-CoA + H2O2  (mitochondria)
   Genes: ACOX3 or ACOX1
   Evidence: PMID 11368003, 9862787

141. MAR01272, EC 4.2.1.17
   5(S),12(R)-dihydroxy-eicosa-2,8-trans-6,14-cis-tetraenoyl-CoA + H2O => 3(S),5(S),12(R)-trihydroxy-eicosa-8-trans-6,14-cis-trienoyl-CoA  (mitochondria)
   Genes: HADHA and EHHADH and ECHS1
   Evidence: PMID 11368003, 9862787

142. MAR01274, EC 1.1.1.35, 1.1.1.211
   3(S),5(S),12(R)-trihydroxy-eicosa-8-trans-6,14-cis-trienoyl-CoA + NAD+ => 3-oxo-5(S),12(R)-dihydroxy-eicosa-8-trans-6,14-cis-trienoyl-CoA + H+ + NADH  (mitochondria)
   Genes: HSD17B10 and HADHA and HADH
   Evidence: PMID 11368003, 9862787

143. MAR01276, EC 2.3.1.16, 1.1.1.211
   3-oxo-5(S),12(R)-dihydroxy-eicosa-8-trans-6,14-cis-trienoyl-CoA + CoA => 3(S),10(R)-OH-octadeca-6-trans-4,12-cis-trienoyl-CoA + acetyl-CoA  (mitochondria)
   Genes: HADHA and HADHB and ACAA2
   Evidence: PMID 9862787, 11368003

144. MAR01278, EC 3.1.2.2
   3(S),10(R)-OH-octadeca-6-trans-4,12-cis-trienoyl-CoA + H2O => 3(S),10(R)-OH-octadeca-6-trans-4,12-cis-trienoate + CoA + H+  (mitochondria)
   Genes: ACOT7 or ACOT2 or BAAT or ACOT4 or ACOT1 or ACOT6
   Evidence: PMID 11673457

145. MAR01271, EC 1.3.3.6
   10,11-dihydro-LTB4-CoA + O2 => 5(S),12(R)-dihydroxy-eicosa-2,8-trans-6,14-cis-tetraenoyl-CoA + H2O2  (peroxisome)
   Genes: ACOX3 or ACOX1
   Evidence: PMID 11368003, 9862787

146. MAR01273, EC 4.2.1.17
   5(S),12(R)-dihydroxy-eicosa-2,8-trans-6,14-cis-tetraenoyl-CoA + H2O => 3(S),5(S),12(R)-trihydroxy-eicosa-8-trans-6,14-cis-trienoyl-CoA  (peroxisome)
   Genes: HADHA and EHHADH and ECI1 and ECI2
   Evidence: PMID 11368003, 9862787

147. MAR01275, EC 1.1.1.35, 1.1.1.211
   3(S),5(S),12(R)-trihydroxy-eicosa-8-trans-6,14-cis-trienoyl-CoA + NAD+ => 3-oxo-5(S),12(R)-dihydroxy-eicosa-8-trans-6,14-cis-trienoyl-CoA + H+ + NADH  (peroxisome)
   Genes: ACAA1 and EHHADH and HSD17B4
   Evidence: PMID 11368003, 9862787

148. MAR01277, EC 2.3.1.16
   3-oxo-5(S),12(R)-dihydroxy-eicosa-8-trans-6,14-cis-trienoyl-CoA + CoA => 3(S),10(R)-OH-octadeca-6-trans-4,12-cis-trienoyl-CoA + acetyl-CoA  (peroxisome)
   Genes: ACAA1 and MYO5B
   Evidence: PMID 9862787, 11368003

149. MAR01279, EC 3.1.2.2
   3(S),10(R)-OH-octadeca-6-trans-4,12-cis-trienoyl-CoA + H2O => 3(S),10(R)-OH-octadeca-6-trans-4,12-cis-trienoate + CoA + H+  (peroxisome)
   Genes: ACOT7 or ACOT2 or BAAT or ACOT4 or ACOT1 or ACOT6
   Evidence: PMID 11673457

150. MAR01281, EC 1.1.1.184
   10,11-dihydro-12-epi-LTB4 + NADP+ => 10,11-dihydro-12-oxo-LTB4 + H+ + NADPH  (mitochondria)
   Genes: DHRS4 or CBR1 or CBR3 Closed in the default model.

151. MAR01282, EC 1.1.1.184
   10,11-dihydro-12-epi-LTB4 + NADP+ => 10,11-dihydro-12-oxo-LTB4 + H+ + NADPH  (peroxisome)
   Genes: DHRS4 or CBR1 or CBR3 Closed in the default model.

152. MAR01285
   10,11-dihydro-12-epi-LTB4 => 10,11-dihydro-LTB4  (cytosol)
   Evidence: PMID 9862787, 8244977 Closed in the default model.

153. MAR01287, EC 1.14.13.34
   H+ + leukotriene E4 + NADPH + O2 => 20-hydroxy-LTE4 + H2O + NADP+  (peroxisome)
   Evidence: PMID 12054595

154. MAR01288, EC 1.1.1.1
   20-hydroxy-LTE4 + NAD+ => 20-oxo-LTE4 + H+ + NADH  (peroxisome)
   Genes: ADHFE1 or ADH6 or ADH1A or ADH7 or ADH1B or ADH5 or ADH4 or ADH1C
   Evidence: PMID 12054595

155. MAR01289, EC 1.2.1.3
   20-oxo-LTE4 + H2O + NAD+ => 20-COOH-LTE4 + 2 H+ + NADH  (peroxisome)
   Genes: ALDH3A2 or ALDH2 or ALDH1B1 or ALDH9A1 or ALDH7A1
   Evidence: PMID 12054595

156. MAR01290, EC 6.2.1.3
   20-COOH-LTE4-CoA + AMP + PPi <=> 20-COOH-LTE4 + ATP + CoA  (peroxisome)
   Genes: ACSL4 or ACSBG1 or ACSL3 or ACSBG2 or SLC27A2 or ACSL1 or ACSL6 or ACSL5 or MEIKIN
   Evidence: PMID 9784915

157. MAR01291, EC 1.3.3.6
   20-COOH-LTE4-CoA + O2 => (18E)-20-oxo-20-CoA-LTE4 + H2O2  (peroxisome)
   Genes: ACOX3 or ACOX1
   Evidence: PMID 12054595

158. MAR01292, EC 4.2.1.17
   (18E)-20-oxo-20-CoA-LTE4 + H2O => 18(R)-hydroxy-20-oxo-20-CoA-LTE4  (peroxisome)
   Genes: HADHA and EHHADH and ECI1 and ECI2
   Evidence: PMID 12054595

159. MAR01293, EC 1.1.1.35, 1.1.1.211
   18(R)-hydroxy-20-oxo-20-CoA-LTE4 + NAD+ => 20-COOH-18-oxo-LTE4-CoA + H+ + NADH  (peroxisome)
   Genes: ACAA1 and EHHADH and HSD17B4
   Evidence: PMID 12054595, 12054595

160. MAR01294, EC 2.3.1.16
   20-COOH-18-oxo-LTE4-CoA + CoA => acetyl-CoA + omega-COOH-dinor-LTE4-CoA  (peroxisome)
   Genes: ACAA1 and MYO5B
   Evidence: PMID 12054595

161. MAR01295, EC 3.1.2.2
   18-COOH-LTE4 + CoA + H+ <=> H2O + omega-COOH-dinor-LTE4-CoA  (peroxisome)
   Genes: ACOT7 or ACOT2 or BAAT or ACOT4 or ACOT1 or ACOT6
   Evidence: PMID 11673457

162. MAR01296, EC 1.3.3.6
   O2 + omega-COOH-dinor-LTE4-CoA => 18-COOH-(16E)-dinor-LTE5-CoA + H2O2  (peroxisome)
   Genes: ACAA1 or ACOX3 or ACOX1 or ACOX2
   Evidence: PMID 12054595

163. MAR01297, EC 1.3.1.34
   18-COOH-(15E)-dinor-LTE4-CoA + NADP+ <=> 18-COOH-(16E)-dinor-LTE5-CoA + H+ + NADPH  (peroxisome)
   Genes: DECR1 or DECR2
   Evidence: PMID 12054595

164. MAR01298, EC 5.3.3.8
   16e-18-oxo-18-CoA-dinor-LTE4 <=> 18-COOH-(15E)-dinor-LTE4-CoA  (peroxisome)
   Genes: HADHA and EHHADH and ECI1 and ECI2
   Evidence: PMID 12054595

165. MAR01299, EC 4.2.1.17
   16e-18-oxo-18-CoA-dinor-LTE4 + H2O => 16(S)-hydroxy-18-oxo-18-CoA-LTE4  (peroxisome)
   Genes: HADHA and EHHADH and ECI1 and ECI2
   Evidence: PMID 12054595

166. MAR01300, EC 1.1.1.35, 1.1.1.211
   16(S)-hydroxy-18-oxo-18-CoA-LTE4 + NAD+ => 16,18-oxo-18-CoA-dinor-LTE4 + H+ + NADH  (peroxisome)
   Genes: ACAA1 and EHHADH and HSD17B4
   Evidence: PMID 12054595, 12054595

167. MAR01301, EC 2.3.1.16
   16e-18-oxo-18-CoA-dinor-LTE4 + CoA + H2O => acetyl-CoA + 5 H+ + omega-COOH-tetranor-LTE3-CoA  (peroxisome)
   Genes: ACAA1 and MYO5B

168. MAR01303, EC 1.3.3.6
   3 H+ + O2 + omega-COOH-tetranor-LTE3-CoA => (13E)-tetranor-16-oxo-16-CoA-LTE4 + H2O2  (peroxisome)
   Genes: ACOX3 or ACOX1

169. MAR01304, EC 3.1.2.2
   (13E)-tetranor-16-oxo-16-CoA-LTE4 + H2O => (13E)-tetranor-16-carboxy-LTE4 + CoA + H+  (peroxisome)
   Genes: ACOT7 or ACOT2 or BAAT or ACOT4 or ACOT1 or ACOT6
   Evidence: PMID 11673457